A KEGG organism pathway
Organism: Wolbachia endosymbiont of Carposina sasakii (Prokaryotes > Bacteria > Alphaproteobacteria > Wolbachia)
The steps and any description are KEGG's general ones. This genome's genes are matched to them by orthology.

## Reactions
  Glycine => L-Serine. 5,10-Methylenetetrahydrofolate + Glycine + H2O <=> Tetrahydrofolate + L-Serine (R00945, EC 2.1.2.1). Catalysed by glycine hydroxymethyltransferase: wCauA_07145.
  2-Phospho-D-glycerate <=> Phosphoenolpyruvate. 2-Phospho-D-glycerate <=> Phosphoenolpyruvate + H2O (R00658, EC 4.2.1.11). Catalysed by enolase 1/2/3: wCauA_06120.
  Oxaloacetate => (S)-Malate. (S)-Malate + NAD+ <=> Oxaloacetate + NADH + H+ (R00342, EC 1.1.1.37). Catalysed by malate dehydrogenase: mdh (wCauA_00570).
  (2R)-3-Sulfolactate => 3-Sulfopyruvate. (2R)-3-Sulfolactate + NAD+ <=> 3-Sulfopyruvate + NADH + H+ (R07136, EC 1.1.1.37). Catalysed by malate dehydrogenase: mdh.
  Glycerone phosphate <=> D-Fructose 1,6-bisphosphate. D-Fructose 1,6-bisphosphate <=> Glycerone phosphate + D-Glyceraldehyde 3-phosphate (R01068, EC 4.1.2.13). Catalysed by fructose-bisphosphate aldolase, class I: wCauA_01095.
  D-Fructose 1,6-bisphosphate => D-Fructose 6-phosphate. D-Fructose 1,6-bisphosphate + H2O <=> D-Fructose 6-phosphate + Orthophosphate (R00762, EC 3.1.3.11). Catalysed by fructose-1,6-bisphosphatase II: glpX (wCauA_03640).
  L-Serine => 5,10-Methylenetetrahydromethanopterin. L-Serine + 5,6,7,8-Tetrahydromethanopterin <=> 5,10-Methylenetetrahydromethanopterin + Glycine + H2O (R09099, EC 2.1.2.1). Catalysed by glycine hydroxymethyltransferase: wCauA_07145.
  2-Phospho-D-glycerate <=> 3-Phospho-D-glycerate (R01518, EC 5.4.2.12). Catalysed by 2,3-bisphosphoglycerate-independent phosphoglycerate mutase: wCauA_06580.

Name of this pathway: Methane metabolism - Wolbachia endosymbiont of Carposina sasakii
KEGG pathway wec00680
Class: Metabolism > Energy metabolism

Methane is metabolized principally by methanotrophs and methanogens in the global carbon cycle. Methanotrophs consume methane as the only source of carbon, while methanogens produce methane as a metabolic byproduct. Methylotrophs, which are microorganisms that can obtain energy for growth by oxidizing one-carbon compounds, such as methanol and methane, are situated between methanotrophs and methanogens. Methanogens can obtain energy for growth by converting a limited number of substrates to methane under anaerobic conditions. Three types of methanogenic pathways are known: CO2 to methane, methanol to methane, and acetate to methane. Methanogens use 2-mercaptoethanesulfonate (CoM; coenzyme M) as the terminal methyl carrier in methanogenesis and have four enzymes for CoM biosynthesis. Coenzyme B-Coenzyme M heterodisulfide reductase (Hdr), requiring for the final reaction steps of methanogenic pathway, is divided into two types: cytoplasmic HdrABC in most methanogens and membrane-bound HdrED in Methanosarcina species. In methanotrophs and methyltrophs methane is oxidized to form formaldehyde, which is at the diverging point for further oxidation to CO2 for energy source and assimilation for biosynthesis. There are three pathways that convert formaldehyde to C2 or C3 compounds: serine pathway, ribulose monophosphate pathway, and xylulose monophosphate pathway. The first two pathways are found in prokaryotes and the third is found in yeast. As a special case of methylotrophs, various amines can be used as carbon sources in trimethylamine metabolism.
